A KEGG organism pathway
Organism: Campylobacter jejuni subsp. jejuni 81116 (Prokaryotes > Bacteria > Campylobacterota > Campylobacter)
Genes are placed on KEGG's reference pathway by orthology. The organism may not use every step.

[Reaction sequence 1]
(1) 3-Phospho-D-glycerate => 3-Phosphonooxypyruvate. 3-Phospho-D-glycerate + NAD+ <=> 3-Phosphonooxypyruvate + NADH + H+ (R01513, EC 1.1.1.95). Catalysed by D-3-phosphoglycerate dehydrogenase / 2-oxoglutarate reductase: serA (C8J_0828).
(2) 3-Phosphonooxypyruvate => O-Phospho-L-serine. O-Phospho-L-serine + 2-Oxoglutarate <=> 3-Phosphonooxypyruvate + L-Glutamate (R04173, EC 2.6.1.52). Catalysed by phosphoserine aminotransferase: serC (C8J_0303).
(3) O-Phospho-L-serine => L-Serine. O-Phospho-L-serine + H2O <=> L-Serine + Orthophosphate (R00582, EC 3.1.3.3). Catalysed by phosphoserine phosphatase: serB (C8J_0258).

[Reaction sequence 2 (genes listed for only part of it)]
(1) Formaldehyde => Glycerone. Reaction R01440. No gene is listed for this step.
(2) Glycerone => Glycerone phosphate. Reaction R01011. No gene is listed for this step.
(3) Glycerone phosphate <=> D-Fructose 1,6-bisphosphate. D-Fructose 1,6-bisphosphate <=> Glycerone phosphate + D-Glyceraldehyde 3-phosphate (R01068, EC 4.1.2.13). Catalysed by fructose-bisphosphate aldolase, class II: fba (C8J_0559).
(4) D-Fructose 1,6-bisphosphate => D-Fructose 6-phosphate. D-Fructose 1,6-bisphosphate + H2O <=> D-Fructose 6-phosphate + Orthophosphate (R00762, EC 3.1.3.11). Catalysed by fructose-1,6-bisphosphatase I: fbp (C8J_0787).

[Further reactions]
- Glycine => L-Serine. 5,10-Methylenetetrahydrofolate + Glycine + H2O <=> Tetrahydrofolate + L-Serine (R00945, EC 2.1.2.1). Catalysed by glycine hydroxymethyltransferase: glyA (C8J_0377).
- 2-Phospho-D-glycerate <=> Phosphoenolpyruvate. 2-Phospho-D-glycerate <=> Phosphoenolpyruvate + H2O (R00658, EC 4.2.1.11). Catalysed by enolase 1/2/3: eno (C8J_1573).
- Oxaloacetate => (S)-Malate. (S)-Malate + NAD+ <=> Oxaloacetate + NADH + H+ (R00342, EC 1.1.1.37). Catalysed by malate dehydrogenase: mdh (C8J_0493).
- Acetate <=> Acetyl phosphate. ATP + Acetate <=> ADP + Acetyl phosphate (R00315, EC 2.7.2.1). Catalysed by acetate kinase: ackA (C8J_0657).
- Acetyl phosphate <=> Acetyl-CoA. Acetyl-CoA + Orthophosphate <=> CoA + Acetyl phosphate (R00230, EC 2.3.1.8). Catalysed by phosphate acetyltransferase: pta (C8J_0656).
- Acetate <=> Acetyl-CoA. ATP + Acetate + CoA <=> AMP + Diphosphate + Acetyl-CoA (R00235, EC 6.2.1.1). Catalysed by acetyl-CoA synthetase: acs (C8J_1436).
- (2R)-3-Sulfolactate => 3-Sulfopyruvate. (2R)-3-Sulfolactate + NAD+ <=> 3-Sulfopyruvate + NADH + H+ (R07136, EC 1.1.1.37). Catalysed by malate dehydrogenase: mdh.
- L-Serine => 5,10-Methylenetetrahydromethanopterin. L-Serine + 5,6,7,8-Tetrahydromethanopterin <=> 5,10-Methylenetetrahydromethanopterin + Glycine + H2O (R09099, EC 2.1.2.1). Catalysed by glycine hydroxymethyltransferase: glyA.
- 2-Phospho-D-glycerate <=> 3-Phospho-D-glycerate (R01518, EC 5.4.2.12). Catalysed by 2,3-bisphosphoglycerate-independent phosphoglycerate mutase: pgm (C8J_0409).
- Formate => CO2. Formate + NAD+ <=> H+ + CO2 + NADH (R00519, EC 1.17.1.9). Catalysed by formate dehydrogenase major subunit: C8J_1414; formate dehydrogenase iron-sulfur subunit: fdhB (C8J_1413); formate dehydrogenase subunit gamma: fdhC (C8J_1412).
- Trimethylamine N-oxide => Trimethylamine. Trimethylamine + 2 Ferricytochrome c + H2O <=> Trimethylamine N-oxide + 2 Ferrocytochrome c + 2 H+ (R02560, EC 1.7.2.3). Catalysed by trimethylamine-N-oxide reductase (cytochrome c): C8J_0241.

This pathway is Methane metabolism - Campylobacter jejuni subsp. jejuni 81116.
KEGG pathway cju00680
Class: Metabolism > Energy metabolism

[Modules complete in this genome]
- Serine biosynthesis, glycerate-3P => serine (M00020)
